One subsystem of Model Exported from COBRA Toolbox (jensenlab/BacterAI), a genome-scale metabolic model of an organism or community that the file does not name: 36 reactions and 13 genes.
The model file names no subsystems; reactions are grouped by the subsystem or pathway that their identifiers have in BiGG, VMH, KEGG or MetaCyc, so a group may be only a fragment of its pathway.

1. Acetyl-CoA:carbon-dioxide ligase (ADP-forming), EC 6.4.1.2
   ATP + Acetyl-CoA + H2CO3 -> ADP + Phosphate + H+ + Malonyl-CoA  (cytosol)
   Genes: SMU_1734 and SMU_1735 and SMU_1736 and SMU_1738

2. malonyl-ACP:[acyl-carrier-protein] transferase, EC 2.3.1.39
   Malonyl-CoA + Acyl-carrier protein -> CoA + Malonyl-acyl-carrierprotein-  (cytosol)
   Genes: SMU_1741 or SMU_1344c

3. Octanoyl-[acyl-carrier protein]:malonyl-[acyl-carrier-protein], EC 2.3.1.179
   H+ + Malonyl-acyl-carrierprotein- + Octanoyl-ACP -> CO2 + Acyl-carrier protein + 3-oxodecanoyl-acp  (cytosol)
   Genes: SMU_1739

4. (3R)-3-Hydroxydecanoyl-[acyl-carrier-protein]:NADP+ oxidoreductase, EC 1.1.1.100
   NADPH + H+ + 3-oxodecanoyl-acp -> NADP + (R)-3-Hydroxydecanoyl-[acyl-carrier protein]  (cytosol)
   Genes: SMU_1740

5. (3R)-3-Hydroxybutanoyl-[acyl-carrier-protein] hydro-lyase, EC 4.2.1.59
   (R)-3-Hydroxydecanoyl-[acyl-carrier protein] -> H2O + (2E)-Decenoyl-[acp]  (cytosol)
   Genes: SMU_1737

6. decenoyl-[acyl-carrier-protein] delta2-trans-delta3-cis-isomerase, EC 5.3.3.14
   (2E)-Decenoyl-[acp] <-> cis-3-Decenoyl-[acyl-carrier protein]  (cytosol)
   Genes: SMU_1746c

7. Decanoyl-[acyl-carrier protein]:malonyl-CoA, EC 1.3.1.9
   NADH + H+ + (2E)-Decenoyl-[acp] -> NAD + Decanoyl-ACP  (cytosol)
   Genes: SMU_1742c

8. Decanoyl-[acyl-carrier protein]:malonyl-[acyl-carrier-protein], EC 2.3.1.179
   H+ + Malonyl-acyl-carrierprotein- + Decanoyl-ACP -> CO2 + Acyl-carrier protein + 3-oxododecanoyl-acp  (cytosol)
   Genes: SMU_1739

9. (3R)-3-Hydroxydodecanoyl-[acyl-carrier-protein]:NADP+ oxidoreductase, EC 1.1.1.100
   NADPH + H+ + 3-oxododecanoyl-acp -> NADP + D-3-Hydroxydodecanoyl-[acp]  (cytosol)
   Genes: SMU_1740

10. (3R)-3-Hydroxybutanoyl-[acyl-carrier-protein] hydro-lyase, EC 4.2.1.59
   D-3-Hydroxydodecanoyl-[acp] -> H2O + (2E)-Dodecenoyl-[acp]  (cytosol)
   Genes: SMU_1737

11. Dodecanoyl-[acyl-carrier protein]:malonyl-CoA, EC 1.3.1.9
   NADH + H+ + (2E)-Dodecenoyl-[acp] -> NAD + Dodecanoyl-ACP  (cytosol)
   Genes: SMU_1742c

12. dodecanoyl-[acyl-carrier-protein]:malonyl-[acyl-carrier-protein], EC 2.3.1.179
   H+ + Malonyl-acyl-carrierprotein- + Dodecanoyl-ACP -> CO2 + Acyl-carrier protein + 3-oxotetradecanoyl-acp  (cytosol)
   Genes: SMU_1739

13. (3R)-3-Hydroxytetradecanoyl-[acyl-carrier-protein]:NADP+, EC 1.1.1.100
   NADPH + H+ + 3-oxotetradecanoyl-acp -> NADP + (3R)-3-Hydroxytetradecanoyl-[acyl-carrier protein]  (cytosol)
   Genes: SMU_1740

14. (3R)-3-Hydroxypalmitoyl-[acyl-carrier-protein] hydro-lyase, EC 4.2.1.59
   (3R)-3-Hydroxytetradecanoyl-[acyl-carrier protein] -> H2O + (2E)-Tetradecenoyl-[acp]  (cytosol)
   Genes: SMU_1737

15. Tetradecanoyl-[acyl-carrier protein]:malonyl-CoA, EC 1.3.1.9
   NADH + H+ + (2E)-Tetradecenoyl-[acp] -> NAD + Myristoyl-ACP  (cytosol)
   Genes: SMU_1742c

16. Tetradecanoyl-[acyl-carrier protein]:malonyl-[acyl-carrier-protein], EC 2.3.1.179
   H+ + Malonyl-acyl-carrierprotein- + Myristoyl-ACP -> CO2 + Acyl-carrier protein + 3-oxohexadecanoyl-acp  (cytosol)
   Genes: SMU_1739

17. (3R)-3-Hydroxypalmitoyl-[acyl-carrier-protein]:NADP+ oxidoreductase, EC 1.1.1.100
   NADPH + H+ + 3-oxohexadecanoyl-acp -> NADP + R-3-hydroxypalmitoyl-acyl-carrierprotein-  (cytosol)
   Genes: SMU_1740

18. (3R)-3-Hydroxypalmitoyl-[acyl-carrier-protein] hydro-lyase, EC 4.2.1.59
   R-3-hydroxypalmitoyl-acyl-carrierprotein- -> H2O + (2E)-Hexadecenoyl-[acp]  (cytosol)
   Genes: SMU_1737

19. Hexadecanoyl-[acyl-carrier protein]:malonyl-CoA, EC 1.3.1.9
   NADH + H+ + (2E)-Hexadecenoyl-[acp] -> NAD + hexadecanoyl-acp  (cytosol)
   Genes: SMU_1742c

20. 3oxoacyl-acp synthase (c18:0), EC 2.3.1.179
   H+ + Malonyl-acyl-carrierprotein- + hexadecanoyl-acp -> CO2 + Acyl-carrier protein + 3-Oxostearoyl-[acp]  (cytosol)
   Genes: SMU_1739

21. 3oxoacyl-acp reductase (c18:0), EC 1.1.1.100
   NADPH + H+ + 3-Oxostearoyl-[acp] -> NADP + 3-Hydroxystearoyl-[acp]  (cytosol)
   Genes: SMU_1740

22. 3hydroxyacyl-acp dehydratase (c18:0), EC 4.2.1.59
   3-Hydroxystearoyl-[acp] -> H2O + (2E)-Octadecenoyl-[acp]  (cytosol)
   Genes: SMU_1737

23. rxn07579, EC 1.3.1.9
   NADH + H+ + (2E)-Octadecenoyl-[acp] -> NAD + Stearoyl-[acyl-carrier protein]  (cytosol)
   Genes: SMU_1742c

24. Dodecanoyl-[acyl-carrier-protein] hydrolase, EC 3.1.2.21
   H2O + Dodecanoyl-ACP -> H+ + Acyl-carrier protein + Dodecanoate  (cytosol)
   Genes: SMU_1417c

25. butyryl-[acyl-carrier protein]:malonyl-[acyl-carrier-protein], EC 2.3.1.179
   H+ + Malonyl-acyl-carrierprotein- + Butyryl-ACP -> CO2 + Acyl-carrier protein + 3-Oxohexanoyl-[acp]  (cytosol)
   Genes: SMU_1739

26. (3R)-3-Hydroxyhexanoyl-[acyl-carrier-protein]:NADP+ oxidoreductase, EC 1.1.1.100
   NADPH + H+ + 3-Oxohexanoyl-[acp] -> NADP + D-3-Hydroxyhexanoyl-[acp]  (cytosol)
   Genes: SMU_1740

27. (3R)-3-Hydroxybutanoyl-[acyl-carrier-protein] hydro-lyase, EC 4.2.1.59
   D-3-Hydroxyhexanoyl-[acp] -> H2O + (2E)-Hexenoyl-[acp]  (cytosol)
   Genes: SMU_1737

28. Hexanoyl-[acyl-carrier protein]:malonyl-CoA, EC 1.3.1.9
   NADH + H+ + (2E)-Hexenoyl-[acp] -> NAD + Hexanoyl-ACP  (cytosol)
   Genes: SMU_1742c

29. hexanoyl-[acyl-carrier protein]:malonyl-[acyl-carrier-protein], EC 2.3.1.179
   H+ + Malonyl-acyl-carrierprotein- + Hexanoyl-ACP -> CO2 + Acyl-carrier protein + 3-oxooctanoyl-acp  (cytosol)
   Genes: SMU_1739

30. (3R)-3-Hydroxyoctanoyl-[acyl-carrier-protein]:NADP+ oxidoreductase, EC 1.1.1.100
   NADPH + H+ + 3-oxooctanoyl-acp -> NADP + (R)-3-Hydroxyoctanoyl-[acyl-carrier protein]  (cytosol)
   Genes: SMU_1740

31. (3R)-3-Hydroxybutanoyl-[acyl-carrier-protein] hydro-lyase, EC 4.2.1.59
   (R)-3-Hydroxyoctanoyl-[acyl-carrier protein] -> H2O + (2E)-Octenoyl-[acp]  (cytosol)
   Genes: SMU_1737

32. Octanoyl-[acyl-carrier protein]:malonyl-CoA, EC 1.3.1.9
   NADH + H+ + (2E)-Octenoyl-[acp] -> NAD + Octanoyl-ACP  (cytosol)
   Genes: SMU_1742c

33. beta-ketoacyl-ACP synthase (2), EC 2.3.1.180
   Acetyl-CoA + H+ + Malonyl-acyl-carrierprotein- -> CoA + CO2 + Acetoacetyl-ACP  (cytosol)
   Genes: SMU_1744

34. (3R)-3-Hydroxybutanoyl-[acyl-carrier protein]:NADP+ oxidoreductase, EC 1.1.1.100
   NADPH + H+ + Acetoacetyl-ACP -> NADP + (R)-3-Hydroxybutanoyl-[acyl-carrier protein]  (cytosol)
   Genes: SMU_1740

35. (3R)-3-Hydroxybutanoyl-[acyl-carrier-protein] hydro-lyase, EC 4.2.1.59
   (R)-3-Hydroxybutanoyl-[acyl-carrier protein] -> H2O + But-2-enoyl-[acyl-carrier protein]  (cytosol)
   Genes: SMU_1737

36. Butyryl-[acyl-carrier protein]:malonyl-CoA, EC 1.3.1.9
   NADH + H+ + But-2-enoyl-[acyl-carrier protein] -> NAD + Butyryl-ACP  (cytosol)
   Genes: SMU_1742c

Subsystem: Fatty acid biosynthesis